A KEGG organism pathway
Organism: Xylella fastidiosa Hib4 (Prokaryotes > Bacteria > other Gammaproteobacteria > Xylella)
The steps and any description are KEGG's general ones. This genome's genes are matched to them by orthology.

Reaction sequence 1 (genes listed for only part of it):
1) CO2 + D-Ribulose 1,5-bisphosphate => 3-Phospho-D-glycerate. Reaction R00024. No gene is listed for this step.
2) 3-Phospho-D-glycerate => 3-Phospho-D-glyceroyl phosphate. ATP + 3-Phospho-D-glycerate <=> ADP + 3-Phospho-D-glyceroyl phosphate (R01512, EC 2.7.2.3). Catalysed by phosphoglycerate kinase: XFHB_11195.
3) 3-Phospho-D-glyceroyl phosphate => D-Glyceraldehyde 3-phosphate. D-Glyceraldehyde 3-phosphate + Orthophosphate + NAD+ <=> 3-Phospho-D-glyceroyl phosphate + NADH + H+ (R01061, EC 1.2.1.12). Catalysed by glyceraldehyde 3-phosphate dehydrogenase (phosphorylating): gap (XFHB_01855).
4) D-Glyceraldehyde 3-phosphate <=> Glycerone phosphate (R01015, EC 5.3.1.1). Catalysed by triosephosphate isomerase (TIM): XFHB_01270.
5) D-Glyceraldehyde 3-phosphate + Glycerone phosphate => D-Fructose 1,6-bisphosphate. D-Fructose 1,6-bisphosphate <=> Glycerone phosphate + D-Glyceraldehyde 3-phosphate (R01068, EC 4.1.2.13). Catalysed by fructose-bisphosphate aldolase, class I: XFHB_11185.
6) D-Fructose 1,6-bisphosphate => D-Fructose 6-phosphate. Reaction R00762. No gene is listed for this step.
7) D-Fructose 6-phosphate + D-Glyceraldehyde 3-phosphate <=> D-Erythrose 4-phosphate + D-Xylulose 5-phosphate (R01067, EC 2.2.1.1). Catalysed by transketolase: tkt (XFHB_05655).
8) D-Erythrose 4-phosphate + Glycerone phosphate => Sedoheptulose 1,7-bisphosphate. Sedoheptulose 1,7-bisphosphate <=> Glycerone phosphate + D-Erythrose 4-phosphate (R01829, EC 4.1.2.13). Catalysed by fructose-bisphosphate aldolase, class I: XFHB_11185.
9) From the product of step 7: D-Erythrose 4-phosphate + D-Fructose 6-phosphate => Sedoheptulose 7-phosphate + D-Glyceraldehyde 3-phosphate. Reaction R08575. No gene is listed for this step.
10) From the product of step 8: Sedoheptulose 1,7-bisphosphate => Sedoheptulose 7-phosphate. Reaction R01845. No gene is listed for this step.
11) Sedoheptulose 7-phosphate + D-Glyceraldehyde 3-phosphate <=> D-Ribose 5-phosphate + D-Xylulose 5-phosphate (R01641, EC 2.2.1.1). Catalysed by transketolase: tkt.
12) D-Ribose 5-phosphate <=> D-Ribulose 5-phosphate (R01056, EC 5.3.1.6). Catalysed by ribose 5-phosphate isomerase A: rpiA (XFHB_05325).
13) From the product of step 11: D-Xylulose 5-phosphate => D-Ribulose 5-phosphate. D-Ribulose 5-phosphate <=> D-Xylulose 5-phosphate (R01529, EC 5.1.3.1). Catalysed by ribulose-phosphate 3-epimerase: XFHB_00845.
14) D-Ribulose 5-phosphate => D-Ribulose 1,5-bisphosphate. Reaction R01523. No gene is listed for this step.

Further reactions:
* Oxaloacetate => (S)-Malate. (S)-Malate + NAD+ <=> Oxaloacetate + NADH + H+ (R00342, EC 1.1.1.37). Catalysed by malate dehydrogenase: XFHB_09580.
* (S)-Malate <=> Pyruvate + CO2. (S)-Malate + NADP+ <=> Pyruvate + CO2 + NADPH + H+ (R00216, EC 1.1.1.40). Catalysed by malate dehydrogenase (oxaloacetate-decarboxylating)(NADP+): XFHB_10535.

The pathway described above: Carbon fixation in photosynthetic organisms - Xylella fastidiosa Hib4
KEGG pathway xfh00710
Class: Metabolism > Energy metabolism
